Cardiolipin Biosynthesis CL(a-13:0/18:0/18:2(9Z,11Z)/i-24:0) (SMP0239603)

Organism: Homo sapiens
Category: Metabolite Pathway / Metabolic

Reactions among these elements:
1. Dihydroxyacetone phosphate + NADH => Glycerol 3-phosphate + NAD; enzyme: Glycerol-3-phosphate dehydrogenase [NAD(+)], cytoplasmic (GPD1)
2. Anteisotridecanoyl-CoA + Glycerol 3-phosphate => Coenzyme A + LysoPA(a-13:0/0:0); enzyme: Glycerol-3-phosphate acyltransferase (GPAM)

Proteins:
Glycerol-3-phosphate dehydrogenase [NAD(+)], cytoplasmic (GPD1, P21695); 1-Acyl-sn-glycerol-3-phosphate acyltransferase epsilon (AGPAT5, Q9NUQ2); Phosphatidate cytidylyltransferase 2 (CDS2, O95674); CDP-diacylglycerol--glycerol-3-phosphate 3-phosphatidyltransferase, mitochondrial (PGS1, Q32NB8); Phosphatidylglycerophosphatase and protein-tyrosine phosphatase 1 (PTPMT1, Q8WUK0); Cardiolipin synthase (CRLS1, Q9UJA2); Glycerol-3-phosphate acyltransferase

Genes in the diagram:
GPAM

Metabolites:
Anteisotridecanoyl-CoA; CDP-DG(18:2(9Z,11Z)/i-24:0); Coenzyme A; Cytidine monophosphate; Cytidine triphosphate; Dihydroxyacetone phosphate; Glycerol 3-phosphate; Hydrogen Ion; LysoPA(a-13:0/0:0); NAD; NADH; PG(16:0/16:0); Phosphate; Pyrophosphate; Stearoyl-CoA; Water

Description:
Cardiolipin (CL) is an important component of the inner mitochondrial membrane where it constitutes about 20% of the total lipid composition. It is essential for the optimal function of numerous enzymes that are involved in mitochondrial energy metabolism (Wikipedia). Cardiolipin biosynthesis occurs mainly in the mitochondria, but there also exists an alternative synthesis route for CDP-diacylglycerol that takes place in the endoplasmic reticulum. This second route may supplement this pathway. All membrane-localized enzymes are coloured dark green in the image. First, dihydroxyacetone phosphate (or glycerone phosphate) from glycolysis is used by the cytosolic enzyme glycerol-3-phosphate dehydrogenase [NAD(+)] to synthesize sn-glycerol 3-phosphate. Second, the mitochondrial outer membrane enzyme glycerol-3-phosphate acyltransferase esterifies an acyl-group to the sn-1 position of sn-glycerol 3-phosphate to form 1-acyl-sn-glycerol 3-phosphate (lysophosphatidic acid or LPA). Third, the enzyme 1-acyl-sn-glycerol-3-phosphate acyltransferase converts LPA into phosphatidic acid (PA or 1,2-diacyl-sn-glycerol 3-phosphate) by esterifying an acyl-group to the sn-2 position of the glycerol backbone. PA is then transferred to the inner mitochondrial membrane to continue cardiolipin synthesis. Fourth, magnesium-dependent phosphatidate cytidylyltransferase catalyzes the conversion of PA into CDP-diacylglycerol. Fifth, CDP-diacylglycerol--glycerol-3-phosphate 3-phosphatidyltransferase synthesizes phosphatidylglycerophosphate (PGP). Sixth, phosphatidylglycerophosphatase and protein-tyrosine phosphatase dephosphorylates PGP to form phosphatidylglycerol (PG). Last, cardiolipin synthase catalyzes the synthesis of cardiolipin by transferring a phosphatidyl group from a second CDP-diacylglycerol to PG. It requires a divalent metal cation cofactor.

References:
PMID 16678169, PMID 21173190, PMID 22409430, PMID 16460752, PMID 24549054, PMID 7772607, PMID 14702039, PMID 17974005